Streptomycin biosynthesis in Companilactobacillus crustorum
Subsystem of Lactobacillus crustorum JCM 15951 (Tjmoutinho/Lactobacillus), a genome-scale metabolic model of Companilactobacillus crustorum. It holds 3 reactions and 3 genes.
The model file names no subsystems; reactions are grouped by the subsystem or pathway that their identifiers have in BiGG, VMH, KEGG or MetaCyc, so a group may be only a fragment of its pathway.

1. 1D-myo-Inositol 3-phosphate phosphohydrolase (rxn00883_c), EC 3.1.3.25
   H2O + Inositol 3-phosphate => Phosphate + L-Inositol  (cytosol)
   Genes: 1423737_._3_._peg_._1650

2. ATP:streptomycin 6-phosphotransferase (rxn01593_c), EC 2.7.1.72
   ATP + Streptomycin <=> ADP + Streptomycin 6-phosphate  (cytosol)
   Genes: 1423737_._3_._peg_._1918

3. ATP:D-glucose 6-phosphotransferase (rxn00216_c), EC 2.7.1.1, 2.7.1.2
   ATP + D-Glucose <=> ADP + H+ + D-glucose-6-phosphate  (cytosol)
   Genes: 1423737_._3_._peg_._1397